Fructose and mannose metabolism in an organism or community that the file does not name
Subsystem of iCHO2441 (HamedRst/GEM-engine), a genome-scale metabolic model of an organism or community that the file does not name. It holds 11 reactions and 18 genes.
The model file names no subsystems; reactions are grouped by the subsystem or pathway that their identifiers have in BiGG, VMH, KEGG or MetaCyc, so a group may be only a fragment of its pathway.

reaction | equation | compartment | EC | gene rule | PMID
Fucokinase | ATP(4-) + L-fucose → H+ + ADP(3-) + L-Fucose 1-phosphate | cytosol | 2.7.1.52 | 100752219 | -
fucose-1-phosphate guanylyltransferase | H+ + GTP + L-Fucose 1-phosphate ⇌ Diphosphate(3-) + GDP-L-fucose(2-) | cytosol | 2.7.7.30 | 100769105 | -
GDP-L-fucose synthase | H+ + NADPH(-4) + GDP-4-dehydro-6-deoxy-alpha-D-mannose(2-) → NADP(-3) + GDP-L-fucose(2-) | cytosol | 1.1.1.271 | 100689348 | -
mannose-1-phosphate guanylyltransferase | H+ + GTP + D-Mannose 1-phosphate → Diphosphate(3-) + GDP-alpha-D-mannose(2-) | cytosol | - | 100760573 or 100765276 | -
D-sorbitol reductase | H+ + NADPH(-4) + D-glucose → NADP(-3) + D-glucitol | cytosol | 1.1.1.19, 1.1.1.2, 1.1.1.21 | 100689106 or 100751272 | -
D-sorbitol dehydrogenase (D-fructose producing) | NAD(1-) + D-glucitol → H+ + NADH(2-) + D-Fructose | cytosol | 1.1.1.14, 1.1.1.15 | 100751427 | -
ketohexokinase | ATP(4-) + D-Fructose → H+ + ADP(3-) + D-Fructose 1-phosphate | cytosol | 2.7.1.3 | 100763359 | -
D-Fructose 1-phosphate D-glyceraldehyde-3-phosphate-lyase | D-Fructose 1-phosphate ⇌ Dihydroxyacetone phosphate + D-Glyceraldehyde | cytosol | 4.1.2.13 | 100771717 or 103159994 or 100755179 or 100760749 | -
triokinase | ATP(4-) + D-Glyceraldehyde → H+ + ADP(3-) + Glyceraldehyde 3-phosphate | cytosol | 2.7.1.28 | 100765605 | -
Fructose-2,6-bisphosphate 2-phosphatase | H2O + beta-D-fructofuranose 2,6-bisphosphate(4-) → phosphate + D-Fructose 6-phosphate | cytosol | 3.1.3.46 | 100754096 or 100762756 or 100761571 or 100768313 | -
6-phosphofructo-2-kinase | ATP(4-) + D-Fructose 6-phosphate → H+ + ADP(3-) + beta-D-fructofuranose 2,6-bisphosphate(4-) | cytosol | 2.7.1.105 | 100754096 or 100762756 or 100761571 or 100768313 | -